Exchange in Chlamydomonas reinhardtii
Subsystem of iCre1355_hetero (FarukEfe/McMasterU-iGEM-2025-Modelling), a genome-scale metabolic model of Chlamydomonas reinhardtii. It holds 55 reactions.

Boundary reactions, extra-organism, both ways: H+; H2O; Phosphate; Ammonium; Sulfate; Fe2+; Magnesium; Sodium; O2; Acetate.

Boundary reactions, extra-organism, leaves the system: Nitrate; Fe3+; photon (380 to 750 nm, visible spectrum); CO2; Bicarbonate; D-Ribose; Nitrite; L-Histidine; Urea; acetamide; Guanine; Adenine; Allantoate; Allantoin; Hypoxanthine; L-Ornithine; L-Glutamine; Urate; L-Leucine; L-Arginine; HSO3-; Sulfur; Selenite; Ethanol; Formate; H2; Glycolate; Succinate; D-Lactate; 6-Mercaptopurine; Thioguanine; Tegafur; 5-Fluorouracil; Citalopram; Lidocaine; Ascorbate; Xanthine; Uracil; Methanol; Nicotinamide; Nicotinamide mononucleotide; Thiamine; Protoheme; Biliverdin; Carbon monoxide.